One subsystem of AGORA2 Escherichia coli EC1738, a genome-scale metabolic model of Escherichia coli EC1738, version 2.01: 1139 reactions (part 4 of 5).

682. Ketoprofen (2-(3-Benzoylphenyl)Propionic Acid) diffusion extracellular to periplasm
   Ketoprofen (2-(3-Benzoylphenyl)Propionic Acid) [extracellular space] <=> Ketoprofen (2-(3-Benzoylphenyl)Propionic Acid) [periplasm]

683. potassium diffusion extracellular to periplasm
   potassium [extracellular space] <=> potassium [periplasm]

684. potassium transport via uniport reversible (facilitated diffusion), periplasmatic
   potassium [periplasm] <=> potassium [cytosol]

685. potassium proton antiporter irreversible, periplasmatic
   H+ [periplasm] + potassium [cytosol] => H+ [cytosol] + potassium [periplasm]

686. Lactulose diffusion extracellular to periplasm
   Lactulose [extracellular space] <=> Lactulose [periplasm]

687. Lactulose transport via proton symport, periplasmatic
   H+ [periplasm] + Lactulose [periplasm] <=> H+ [cytosol] + Lactulose [cytosol]

688. D-lactate diffusion extracellular to periplasm
   D-lactate [extracellular space] <=> D-lactate [periplasm]

689. D-Lactate Transport via Proton Symport, periplasmatic
   H+ [periplasm] + D-lactate [periplasm] <=> H+ [cytosol] + D-lactate [cytosol]

690. L-lactate diffusion extracellular to periplasm
   L-lactate [extracellular space] <=> L-lactate [periplasm]

691. L-Lactate Reversible Transport via Proton Symport, periplasmatic
   H+ [periplasm] + L-lactate [periplasm] <=> H+ [cytosol] + L-lactate [cytosol]

692. Lactose diffusion extracellular to periplasm
   Lactose [extracellular space] <=> Lactose [periplasm]

693. lactose transport via ABC system (import), periplasmatic
   ATP [cytosol] + H2O [cytosol] + Lactose [periplasm] => ADP [cytosol] + H+ [cytosol] + Lactose [cytosol] + phosphate [cytosol]

694. Lactose transport via proton symport, periplasmatic
   H+ [periplasm] + Lactose [periplasm] <=> H+ [cytosol] + Lactose [cytosol]

695. L-cysteate(1-) diffusion extracellular to periplasm
   L-cysteate(1-) [extracellular space] <=> L-cysteate(1-) [periplasm]

696. L-cysteate transport via ABC system, periplasmatic
   L-cysteate(1-) [periplasm] + ATP [cytosol] + H2O [cytosol] => L-cysteate(1-) [cytosol] + ADP [cytosol] + H+ [cytosol] + phosphate [cytosol]

697. L-leucine diffusion extracellular to periplasm
   L-leucine [extracellular space] <=> L-leucine [periplasm]

698. L-leucine transport via ABC system, periplasmatic
   ATP [cytosol] + H2O [cytosol] + L-leucine [periplasm] => ADP [cytosol] + H+ [cytosol] + L-leucine [cytosol] + phosphate [cytosol]

699. L-leucine reversible transport via proton symport, periplasmatic
   H+ [periplasm] + L-leucine [periplasm] <=> H+ [cytosol] + L-leucine [cytosol]

700. beta-glucuronidase reaction product export Losartan-E3174/ losartan-M6, periplasmatic
   Losartan-E3174/ losartan-M6 [cytosol] => Losartan-E3174/ losartan-M6 [periplasm]

701. Losartan-E3174/ losartan-M6 diffusion extracellular to periplasm
   Losartan-E3174/ losartan-M6 [extracellular space] <=> Losartan-E3174/ losartan-M6 [periplasm]

702. Losartan-N1-glucuronide diffusion extracellular to periplasm
   Losartan-N1-glucuronide [extracellular space] <=> Losartan-N1-glucuronide [periplasm]

703. Glucuronate transport in via proton symport Losartan-N1-glucuronide, periplasmatic
   H+ [periplasm] + Losartan-N1-glucuronide [periplasm] => H+ [cytosol] + Losartan-N1-glucuronide [cytosol]

704. Losartan-M4 (glucuronide derivative) diffusion extracellular to periplasm
   Losartan-M4 (glucuronide derivative) [extracellular space] <=> Losartan-M4 (glucuronide derivative) [periplasm]

705. Glucuronate transport in via proton symport Losartan-M4 (glucuronide derivative), periplasmatic
   H+ [periplasm] + Losartan-M4 (glucuronide derivative) [periplasm] => H+ [cytosol] + Losartan-M4 (glucuronide derivative) [cytosol]

706. Losartan-N2-glucuronide / Losartan-M7 diffusion extracellular to periplasm
   Losartan-N2-glucuronide / Losartan-M7 [extracellular space] <=> Losartan-N2-glucuronide / Losartan-M7 [periplasm]

707. Glucuronate transport in via proton symport Losartan-N2-glucuronide / Losartan-M7, periplasmatic
   H+ [periplasm] + Losartan-N2-glucuronide / Losartan-M7 [periplasm] => H+ [cytosol] + Losartan-N2-glucuronide / Losartan-M7 [cytosol]

708. beta-glucuronidase reaction product export Losartan, periplasmatic
   Losartan [cytosol] => Losartan [periplasm]

709. Losartan diffusion extracellular to periplasm
   Losartan [extracellular space] <=> Losartan [periplasm]

710. Glycodeoxycholic Acid diffusion extracellular to periplasm
   Glycodeoxycholic Acid [extracellular space] <=> Glycodeoxycholic Acid [periplasm]

711. Maltohexaose diffusion extracellular to periplasm
   Maltohexaose [extracellular space] <=> Maltohexaose [periplasm]

712. maltohexaose transport via ABC system, periplasmatic
   ATP [cytosol] + H2O [cytosol] + Maltohexaose [periplasm] => ADP [cytosol] + H+ [cytosol] + Maltohexaose [cytosol] + phosphate [cytosol]

713. maltotriose diffusion extracellular to periplasm
   maltotriose [extracellular space] <=> maltotriose [periplasm]

714. Maltotriose transport via ABC system, periplasmatic, EC 3.6.3
   ATP [cytosol] + H2O [cytosol] + maltotriose [periplasm] => ADP [cytosol] + H+ [cytosol] + maltotriose [cytosol] + phosphate [cytosol]

715. Maltose diffusion extracellular to periplasm
   Maltose [extracellular space] <=> Maltose [periplasm]

716. maltose transport via ABC system, periplasmatic, EC 3.6.3.19
   ATP [cytosol] + H2O [cytosol] + Maltose [periplasm] => ADP [cytosol] + H+ [cytosol] + Maltose [cytosol] + phosphate [cytosol]

717. maltose transport via PEP:Pyr PTS, periplasmatic
   Maltose [periplasm] + Phosphoenolpyruvate [cytosol] => Maltose 6-phosphate [cytosol] + Pyruvate [cytosol]

718. (S)-malate(2-) diffusion extracellular to periplasm
   L-malate [extracellular space] <=> L-malate [periplasm]

719. Malate transport via proton symport (2 H), periplasmatic
   2 H+ [periplasm] + L-malate [periplasm] => 2 H+ [cytosol] + L-malate [cytosol]

720. L-malate reversible transport via proton symport, periplasmatic
   H+ [periplasm] + L-malate [periplasm] <=> H+ [cytosol] + L-malate [cytosol]

721. D-Mannose 6-phosphate diffusion extracellular to periplasm
   D-Mannose 6-phosphate [extracellular space] <=> D-Mannose 6-phosphate [periplasm]

722. Mannose-6-phosphate transport via phosphate antiport, periplasmatic
   D-Mannose 6-phosphate [periplasm] + 2 phosphate [cytosol] => D-Mannose 6-phosphate [cytosol] + 2 phosphate [periplasm]

723. mannotriose (beta-1,4) diffusion extracellular to periplasm
   mannotriose (beta-1,4) [extracellular space] <=> mannotriose (beta-1,4) [periplasm]

724. mannotriose transport via ABC transporter, periplasmatic
   ATP [cytosol] + H2O [cytosol] + mannotriose (beta-1,4) [periplasm] => ADP [cytosol] + H+ [cytosol] + mannotriose (beta-1,4) [cytosol] + phosphate [cytosol]

725. D-Mannose diffusion extracellular to periplasm
   D-Mannose [extracellular space] <=> D-Mannose [periplasm]

726. mannose transport via ABC transporter, periplasmatic
   ATP [cytosol] + H2O [cytosol] + D-Mannose [periplasm] => ADP [cytosol] + H+ [cytosol] + D-Mannose [cytosol] + phosphate [cytosol]

727. D-mannose transport via PEP:Pyr PTS, periplasmatic
   D-Mannose [periplasm] + Phosphoenolpyruvate [cytosol] => D-Mannose 6-phosphate [cytosol] + Pyruvate [cytosol]

728. Midazolam-Glucuronide diffusion extracellular to periplasm
   Midazolam-Glucuronide [extracellular space] <=> Midazolam-Glucuronide [periplasm]

729. Glucuronate transport in via proton symport Midazolam-glucuronide, periplasmatic
   H+ [periplasm] + Midazolam-Glucuronide [periplasm] => H+ [cytosol] + Midazolam-Glucuronide [cytosol]

730. Midazolam Glucuronide diffusion extracellular to periplasm
   Midazolam Glucuronide [extracellular space] <=> Midazolam Glucuronide [periplasm]

731. Glucuronate transport in via proton symport Midazolam Glucuronide, periplasmatic
   H+ [periplasm] + Midazolam Glucuronide [periplasm] => H+ [cytosol] + Midazolam Glucuronide [cytosol]

732. beta-glucuronidase reaction product export Midazolam, periplasmatic
   Midazolam [cytosol] => Midazolam [periplasm]

733. Midazolam diffusion extracellular to periplasm
   Midazolam [extracellular space] <=> Midazolam [periplasm]

734. Melibiose diffusion extracellular to periplasm
   Melibiose [extracellular space] <=> Melibiose [periplasm]

735. Melibiose transport in via symport, reversible, periplasmatic
   H+ [periplasm] + Melibiose [periplasm] <=> H+ [cytosol] + Melibiose [cytosol]

736. methanol diffusion extracellular to periplasm
   methanol [extracellular space] <=> methanol [periplasm]

737. Methanol Diffusion, periplasmatic
   methanol [periplasm] <=> methanol [cytosol]

738. L-methionyl-L-alanine diffusion extracellular to periplasm
   L-methionyl-L-alanine [extracellular space] <=> L-methionyl-L-alanine [periplasm]

739. L-methionyl-L-alanine transport via ABC system, periplasmatic
   ATP [cytosol] + H2O [cytosol] + L-methionyl-L-alanine [periplasm] => ADP [cytosol] + H+ [cytosol] + L-methionyl-L-alanine [cytosol] + phosphate [cytosol]

740. L-methionine-R-sulfoxide diffusion extracellular to periplasm
   L-methionine-R-sulfoxide [extracellular space] <=> L-methionine-R-sulfoxide [periplasm]

741. L-methionine R-oxide transport via ABC system, periplasmatic
   ATP [cytosol] + H2O [cytosol] + L-methionine-R-sulfoxide [periplasm] => ADP [cytosol] + H+ [cytosol] + L-methionine-R-sulfoxide [cytosol] + phosphate [cytosol]

742. L-Methionine Sulfoxide diffusion extracellular to periplasm
   L-Methionine Sulfoxide [extracellular space] <=> L-Methionine Sulfoxide [periplasm]

743. L-methionine S-oxide transport via ABC system, periplasmatic
   ATP [cytosol] + H2O [cytosol] + L-Methionine Sulfoxide [periplasm] => ADP [cytosol] + H+ [cytosol] + L-Methionine Sulfoxide [cytosol] + phosphate [cytosol]

744. D-Methionine diffusion extracellular to periplasm
   D-Methionine [extracellular space] <=> D-Methionine [periplasm]

745. D-methionine transport via ABC system, periplasmatic
   ATP [cytosol] + H2O [cytosol] + D-Methionine [periplasm] => ADP [cytosol] + H+ [cytosol] + D-Methionine [cytosol] + phosphate [cytosol]

746. L-methionine diffusion extracellular to periplasm
   L-methionine [extracellular space] <=> L-methionine [periplasm]

747. L-methionine transport via ABC system, periplasmatic
   ATP [cytosol] + H2O [cytosol] + L-methionine [periplasm] => ADP [cytosol] + H+ [cytosol] + L-methionine [cytosol] + phosphate [cytosol]

748. magnesium diffusion extracellular to periplasm
   magnesium [extracellular space] <=> magnesium [periplasm]

749. magnesium transport via ABC system, periplasmatic
   ATP [cytosol] + H2O [cytosol] + magnesium [periplasm] => ADP [cytosol] + H+ [cytosol] + magnesium [cytosol] + phosphate [cytosol]

750. magnesium transport in/out via permease (no H+), periplasmatic
   magnesium [cytosol] <=> magnesium [periplasm]

751. Misonidazole Glucuronide diffusion extracellular to periplasm
   Misonidazole Glucuronide [extracellular space] <=> Misonidazole Glucuronide [periplasm]

752. Glucuronate transport in via proton symport Misonidazole Glucuronide, periplasmatic
   H+ [periplasm] + Misonidazole Glucuronide [periplasm] => H+ [cytosol] + Misonidazole Glucuronide [cytosol]

753. beta-glucuronidase reaction product export Misonidazole, periplasmatic
   Misonidazole [cytosol] => Misonidazole [periplasm]

754. Misonidazole diffusion extracellular to periplasm
   Misonidazole [extracellular space] <=> Misonidazole [periplasm]

755. Menaquinone Secretion/ Uptake (Menaquinone 8), periplasmatic
   Menaquinone 8 [cytosol] <=> Menaquinone 8 [periplasm]

756. Menaquinone 8 diffusion extracellular to periplasm
   Menaquinone 8 [extracellular space] <=> Menaquinone 8 [periplasm]

757. Mn2+ diffusion extracellular to periplasm
   Mn2+ [extracellular space] <=> Mn2+ [periplasm]

758. manganese transport in via proton symport, periplasmatic
   H+ [periplasm] + Mn2+ [periplasm] => H+ [cytosol] + Mn2+ [cytosol]

759. D-Mannitol diffusion extracellular to periplasm
   D-Mannitol [extracellular space] <=> D-Mannitol [periplasm]

760. mannitol transport via PEP:Pyr PTS, periplasmatic
   D-Mannitol [periplasm] + Phosphoenolpyruvate [cytosol] => D-Mannitol 1-phosphate [cytosol] + Pyruvate [cytosol]

761. 3-(n-Morpholino)Propanesulfonic Acid diffusion extracellular to periplasm
   3-(n-Morpholino)Propanesulfonic Acid [extracellular space] <=> 3-(n-Morpholino)Propanesulfonic Acid [periplasm]

762. MOPS transport via ABC system, periplasmatic
   ATP [cytosol] + H2O [cytosol] + 3-(n-Morpholino)Propanesulfonic Acid [periplasm] => ADP [cytosol] + H+ [cytosol] + 3-(n-Morpholino)Propanesulfonic Acid [cytosol] + phosphate [cytosol]

763. Menaquinone 7 secretion, periplasmatic
   Menaquinone 7 [cytosol] => Menaquinone 7 [periplasm]

764. Menaquinone 7 diffusion extracellular to periplasm
   Menaquinone 7 [extracellular space] <=> Menaquinone 7 [periplasm]

765. Morphine 3-Glucuronide diffusion extracellular to periplasm
   Morphine 3-Glucuronide [extracellular space] <=> Morphine 3-Glucuronide [periplasm]

766. Glucuronate transport in via proton symport Morphine 3-Glucuronide, periplasmatic
   H+ [periplasm] + Morphine 3-Glucuronide [periplasm] => H+ [cytosol] + Morphine 3-Glucuronide [cytosol]

767. Morphine 6-Glucuronide diffusion extracellular to periplasm
   Morphine 6-Glucuronide [extracellular space] <=> Morphine 6-Glucuronide [periplasm]

768. Glucuronate transport in via proton symport Morphine 6-Glucuronide, periplasmatic
   H+ [periplasm] + Morphine 6-Glucuronide [periplasm] => H+ [cytosol] + Morphine 6-Glucuronide [cytosol]

769. beta-glucuronidase reaction product export Morphine, periplasmatic
   Morphine [cytosol] => Morphine [periplasm]

770. Morphine diffusion extracellular to periplasm
   Morphine [extracellular space] <=> Morphine [periplasm]

771. methanesulfonate diffusion extracellular to periplasm
   methanesulfonate [extracellular space] <=> methanesulfonate [periplasm]

772. methanesulfonate transport via ABC system (periplasm), periplasmatic
   ATP [cytosol] + H2O [cytosol] + methanesulfonate [periplasm] => ADP [cytosol] + H+ [cytosol] + methanesulfonate [cytosol] + phosphate [cytosol]

773. Transport of Thf, Extracellular , periplasmatic
   5-Methyltetrahydrofolate [cytosol] => 5-Methyltetrahydrofolate [periplasm]

774. Metronidazole Beta-D-Glucuronide diffusion extracellular to periplasm
   Metronidazole Beta-D-Glucuronide [extracellular space] <=> Metronidazole Beta-D-Glucuronide [periplasm]

775. Glucuronate transport in via proton symport Metronidazole Beta-D-Glucuronide, periplasmatic
   H+ [periplasm] + Metronidazole Beta-D-Glucuronide [periplasm] => H+ [cytosol] + Metronidazole Beta-D-Glucuronide [cytosol]

776. beta-glucuronidase reaction product export Metronidazole, periplasmatic
   Metronidazole [cytosol] => Metronidazole [periplasm]

777. Metronidazole diffusion extracellular to periplasm
   Metronidazole [extracellular space] <=> Metronidazole [periplasm]

778. Sodium diffusion extracellular to periplasm
   Sodium [extracellular space] <=> Sodium [periplasm]

779. Nicotinic acid transport by proton symport reversible, periplasmatic
   H+ [cytosol] + Nicotinate [cytosol] <=> H+ [periplasm] + Nicotinate [periplasm]

780. Nicotinate diffusion extracellular to periplasm
   Nicotinate [extracellular space] <=> Nicotinate [periplasm]

781. Sodium Proton Antiporter (H:Na Is 1:1), periplasmatic
   H+ [periplasm] + Sodium [cytosol] <=> H+ [cytosol] + Sodium [periplasm]

782. Nicotinamide transport by proton symport reversible, periplasmatic
   H+ [cytosol] + Nicotinamide [cytosol] <=> H+ [periplasm] + Nicotinamide [periplasm]

783. Nicotinamide diffusion extracellular to periplasm
   Nicotinamide [extracellular space] <=> Nicotinamide [periplasm]

784. Nitrosochloramphenicol diffusion extracellular to periplasm
   Nitrosochloramphenicol [extracellular space] <=> Nitrosochloramphenicol [periplasm]

785. Transport of Ammonium ion, periplasmatic
   Ammonium [periplasm] <=> Ammonium [cytosol]

786. Ammonium diffusion extracellular to periplasm
   Ammonium [extracellular space] <=> Ammonium [periplasm]

787. NMN diffusion extracellular to periplasm
   NMN [extracellular space] <=> NMN [periplasm]

788. NMN permease, periplasmatic
   NMN [periplasm] => NMN [cytosol]

789. Nitrite diffusion extracellular to periplasm
   Nitrite [extracellular space] <=> Nitrite [periplasm]

790. nitrite transport in via proton symport, irreversible, periplasmatic
   H+ [periplasm] + Nitrite [periplasm] => H+ [cytosol] + Nitrite [cytosol]

791. nitrate transport in via nitrite antiport, periplasmatic
   Nitrite [cytosol] + Nitrate [periplasm] => Nitrite [periplasm] + Nitrate [cytosol]

792. Nitrate diffusion extracellular to periplasm
   Nitrate [extracellular space] <=> Nitrate [periplasm]

793. nitrate transport via ABC system, periplasmatic, EC 3.6.3.26
   ATP [cytosol] + H2O [cytosol] + Nitrate [periplasm] => ADP [cytosol] + H+ [cytosol] + Nitrate [cytosol] + phosphate [cytosol]

794. nitrate transport in via proton symport, periplasmatic
   H+ [periplasm] + Nitrate [periplasm] => H+ [cytosol] + Nitrate [cytosol]

795. Nisoldipine (M5) Glucuronide diffusion extracellular to periplasm
   Nisoldipine (M5) Glucuronide [extracellular space] <=> Nisoldipine (M5) Glucuronide [periplasm]

796. Glucuronate transport in via proton symport Nisoldipine (M5) Glucuronide, periplasmatic
   H+ [periplasm] + Nisoldipine (M5) Glucuronide [periplasm] => H+ [cytosol] + Nisoldipine (M5) Glucuronide [cytosol]

797. beta-glucuronidase reaction product export Nisoldipine (M5), periplasmatic
   Nisoldipine (M5) [cytosol] => Nisoldipine (M5) [periplasm]

798. Nisoldipine (M5) diffusion extracellular to periplasm
   Nisoldipine (M5) [extracellular space] <=> Nisoldipine (M5) [periplasm]

799. Norverapamil Glucuronide diffusion extracellular to periplasm
   Norverapamil Glucuronide [extracellular space] <=> Norverapamil Glucuronide [periplasm]

800. Glucuronate transport in via proton symport Norverapamil Glucuronide, periplasmatic
   H+ [periplasm] + Norverapamil Glucuronide [periplasm] => H+ [cytosol] + Norverapamil Glucuronide [cytosol]

801. Norverapamil diffusion extracellular to periplasm
   Norverapamil [extracellular space] <=> Norverapamil [periplasm]

802. Nitrazepam, Benzalin, Neozepam diffusion extracellular to periplasm
   Nitrazepam, Benzalin, Neozepam [extracellular space] <=> Nitrazepam, Benzalin, Neozepam [periplasm]

803. N-Hydroxylated Phenacetin Glucuronide diffusion extracellular to periplasm
   N-Hydroxylated Phenacetin Glucuronide [extracellular space] <=> N-Hydroxylated Phenacetin Glucuronide [periplasm]

804. Glucuronate transport in via proton symport N-Hydroxylated Phenacetin Glucuronide, periplasmatic
   N-Hydroxylated Phenacetin Glucuronide [periplasm] + H+ [periplasm] => N-Hydroxylated Phenacetin Glucuronide [cytosol] + H+ [cytosol]

805. beta-glucuronidase reaction product export N-Hydroxylated Phenacetin, periplasmatic
   N-Hydroxylated Phenacetin [cytosol] => N-Hydroxylated Phenacetin [periplasm]

806. N-Hydroxylated Phenacetin diffusion extracellular to periplasm
   N-Hydroxylated Phenacetin [extracellular space] <=> N-Hydroxylated Phenacetin [periplasm]

807. O2 transport in via diffusion, periplasmatic
   O2 [periplasm] => O2 [cytosol]

808. O2 diffusion extracellular to periplasm
   O2 [extracellular space] <=> O2 [periplasm]

809. octadecanoate (n-C18:0) diffusion extracellular to periplasm
   octadecanoate (n-C18:0) [extracellular space] <=> octadecanoate (n-C18:0) [periplasm]

810. Octadecanoate transport via proton symport, periplasmatic
   H+ [periplasm] + octadecanoate (n-C18:0) [periplasm] => H+ [cytosol] + octadecanoate (n-C18:0) [cytosol]

811. O-Desmethylepigalantamine Glucuronide diffusion extracellular to periplasm
   O-Desmethylepigalantamine Glucuronide [extracellular space] <=> O-Desmethylepigalantamine Glucuronide [periplasm]

812. Glucuronate transport in via proton symport O-Desmethylepigalantamine Glucuronide, periplasmatic
   H+ [periplasm] + O-Desmethylepigalantamine Glucuronide [periplasm] => H+ [cytosol] + O-Desmethylepigalantamine Glucuronide [cytosol]

813. beta-glucuronidase reaction product export O-Desmethylepigalantamine, periplasmatic
   O-Desmethylepigalantamine [cytosol] => O-Desmethylepigalantamine [periplasm]

814. O-Desmethylepigalantamine diffusion extracellular to periplasm
   O-Desmethylepigalantamine [extracellular space] <=> O-Desmethylepigalantamine [periplasm]

815. O-Desmethylgalantamine Glucuronide diffusion extracellular to periplasm
   O-Desmethylgalantamine Glucuronide [extracellular space] <=> O-Desmethylgalantamine Glucuronide [periplasm]

816. Glucuronate transport in via proton symport O-Desmethylgalantamine Glucuronide, periplasmatic
   H+ [periplasm] + O-Desmethylgalantamine Glucuronide [periplasm] => H+ [cytosol] + O-Desmethylgalantamine Glucuronide [cytosol]

817. beta-glucuronidase reaction product export O-Desmethylgalantamine, periplasmatic
   O-Desmethylgalantamine [cytosol] => O-Desmethylgalantamine [periplasm]

818. O-Desmethylgalantamine diffusion extracellular to periplasm
   O-Desmethylgalantamine [extracellular space] <=> O-Desmethylgalantamine [periplasm]

819. Etravarine Monohydroxylated Glucuronide (M7) diffusion extracellular to periplasm
   Etravarine Monohydroxylated Glucuronide (M7) [extracellular space] <=> Etravarine Monohydroxylated Glucuronide (M7) [periplasm]

820. Glucuronate transport in via proton symport Etravarine Monohydroxylated Glucuronide (M7), periplasmatic
   H+ [periplasm] + Etravarine Monohydroxylated Glucuronide (M7) [periplasm] => H+ [cytosol] + Etravarine Monohydroxylated Glucuronide (M7) [cytosol]

821. beta-glucuronidase reaction product export Etravarine Monohydroxylated (M1  M2  M3), periplasmatic
   Etravarine Monohydroxylated (M1, M2, M3) [cytosol] => Etravarine Monohydroxylated (M1, M2, M3) [periplasm]

822. Etravarine Monohydroxylated (M1, M2, M3) diffusion extracellular to periplasm
   Etravarine Monohydroxylated (M1, M2, M3) [extracellular space] <=> Etravarine Monohydroxylated (M1, M2, M3) [periplasm]

823. Phenobarbital O-Glucuronide diffusion extracellular to periplasm
   Phenobarbital O-Glucuronide [extracellular space] <=> Phenobarbital O-Glucuronide [periplasm]

824. Glucuronate transport in via proton symport Phenobarbital O-Glucuronide, periplasmatic
   H+ [periplasm] + Phenobarbital O-Glucuronide [periplasm] => H+ [cytosol] + Phenobarbital O-Glucuronide [cytosol]

825. beta-glucuronidase reaction product export P-Hydroxyphenobarbital, periplasmatic
   P-Hydroxyphenobarbital [cytosol] => P-Hydroxyphenobarbital [periplasm]

826. P-Hydroxyphenobarbital diffusion extracellular to periplasm
   P-Hydroxyphenobarbital [extracellular space] <=> P-Hydroxyphenobarbital [periplasm]

827. Oxalate secretion by diffusion, periplasmatic
   oxalate(2-) [cytosol] => oxalate(2-) [periplasm]

828. oxalate(2-) diffusion extracellular to periplasm
   oxalate(2-) [extracellular space] <=> oxalate(2-) [periplasm]

829. phenylacetate diffusion extracellular to periplasm
   phenylacetate [extracellular space] <=> phenylacetate [periplasm]

830. phenylacetate transport in via proton symporter, periplasmatic
   H+ [periplasm] + phenylacetate [periplasm] <=> H+ [cytosol] + phenylacetate [cytosol]

831. Lead diffusion extracellular to periplasm
   Lead [extracellular space] <=> Lead [periplasm]

832. Lead (Pb+2) ABC transporter, periplasmatic
   ATP [cytosol] + H2O [cytosol] + Lead [cytosol] => ADP [cytosol] + H+ [cytosol] + Lead [periplasm] + phosphate [cytosol]

833. p-Cresol diffusion extracellular to periplasm
   p-Cresol [extracellular space] <=> p-Cresol [periplasm]

834. p-cresol transport via proton symport, periplasmatic
   H+ [periplasm] + p-Cresol [periplasm] <=> H+ [cytosol] + p-Cresol [cytosol]

835. Protoheme diffusion extracellular to periplasm
   Protoheme [extracellular space] <=> Protoheme [periplasm]

836. Heme transport via ABC system, periplasmatic
   ATP [cytosol] + H2O [cytosol] + Protoheme [periplasm] => ADP [cytosol] + H+ [cytosol] + Protoheme [cytosol] + phosphate [cytosol]

837. L-phenylalanine diffusion extracellular to periplasm
   L-phenylalanine [extracellular space] <=> L-phenylalanine [periplasm]

838. L-phenylalanine transport via proton symport, periplasmatic
   H+ [periplasm] + L-phenylalanine [periplasm] => H+ [cytosol] + L-phenylalanine [cytosol]

839. Transport of L-Phenylalanine  via Diffusion, periplasmatic
   L-phenylalanine [periplasm] <=> L-phenylalanine [cytosol]

840. 3-(3-Hydroxyphenyl)Propionate Glucuronide diffusion extracellular to periplasm
   3-(3-Hydroxyphenyl)Propionate Glucuronide [extracellular space] <=> 3-(3-Hydroxyphenyl)Propionate Glucuronide [periplasm]

841. Glucuronate transport in via proton symport 3-(3-Hydroxyphenyl)Propionate Glucuronide, periplasmatic
   H+ [periplasm] + 3-(3-Hydroxyphenyl)Propionate Glucuronide [periplasm] => H+ [cytosol] + 3-(3-Hydroxyphenyl)Propionate Glucuronide [cytosol]

842. beta-glucuronidase reaction product export 3-(3-hydroxyphenyl)propionate, periplasmatic
   p-hydroxyphenylpropionic acid [cytosol] => p-hydroxyphenylpropionic acid [periplasm]

843. p-hydroxyphenylpropionic acid diffusion extracellular to periplasm
   p-hydroxyphenylpropionic acid [extracellular space] <=> p-hydroxyphenylpropionic acid [periplasm]

844. Phenacetin Glucuronide diffusion extracellular to periplasm
   Phenacetin Glucuronide [extracellular space] <=> Phenacetin Glucuronide [periplasm]

845. Glucuronate transport in via proton symport Phenacetin Glucuronide, periplasmatic
   H+ [periplasm] + Phenacetin Glucuronide [periplasm] => H+ [cytosol] + Phenacetin Glucuronide [cytosol]

846. Pimelate diffusion extracellular to periplasm
   Pimelate [extracellular space] <=> Pimelate [periplasm]

847. pimelate transport via diffusion, reversible, periplasmatic
   Pimelate [periplasm] <=> Pimelate [cytosol]

848. phosphate transport via ABC system, periplasmatic
   ATP [cytosol] + H2O [cytosol] + phosphate [periplasm] => ADP [cytosol] + H+ [cytosol] + 2 phosphate [cytosol]

849. PIt6b irreversible, periplasmatic
   H+ [periplasm] + phosphate [periplasm] => H+ [cytosol] + phosphate [cytosol]

850. PIt7ir, periplasmatic
   3 Sodium [periplasm] + phosphate [periplasm] => 3 Sodium [cytosol] + phosphate [cytosol]

851. hydrogenphosphate diffusion extracellular to periplasm
   phosphate [extracellular space] <=> phosphate [periplasm]

852. (R)-Pantothenate diffusion extracellular to periplasm
   (R)-Pantothenate [extracellular space] <=> (R)-Pantothenate [periplasm]

853. Pantothenate sodium symporter, periplasmatic
   Sodium [periplasm] + (R)-Pantothenate [periplasm] => Sodium [cytosol] + (R)-Pantothenate [cytosol]

854. Propionate transport via proton symport reversible, periplasmatic
   H+ [cytosol] + Propionate [cytosol] <=> H+ [periplasm] + Propionate [periplasm]

855. propionate diffusion extracellular to periplasm
   Propionate [extracellular space] <=> Propionate [periplasm]

856. Diphosphate exporter, periplasmatic
   Diphosphate [cytosol] => Diphosphate [periplasm]

857. Diphosphate diffusion extracellular to periplasm
   Diphosphate [extracellular space] <=> Diphosphate [periplasm]

858. Phenylpropanoate diffusion extracellular to periplasm
   Phenylpropanoate [extracellular space] <=> Phenylpropanoate [periplasm]

859. 3-phenylpropionate transport via proton symport, reversible, periplasmatic
   H+ [periplasm] + Phenylpropanoate [periplasm] <=> H+ [cytosol] + Phenylpropanoate [cytosol]

860. Probenecid Acyl Beta-D-Glucuronide diffusion extracellular to periplasm
   Probenecid Acyl Beta-D-Glucuronide [extracellular space] <=> Probenecid Acyl Beta-D-Glucuronide [periplasm]

861. Glucuronate transport in via proton symport Probenecid Acyl Beta-D-Glucuronide, periplasmatic
   H+ [periplasm] + Probenecid Acyl Beta-D-Glucuronide [periplasm] => H+ [cytosol] + Probenecid Acyl Beta-D-Glucuronide [cytosol]

862. beta-glucuronidase reaction product export Probenecid, periplasmatic
   Probenecid [cytosol] => Probenecid [periplasm]

863. Probenecid diffusion extracellular to periplasm
   Probenecid [extracellular space] <=> Probenecid [periplasm]

864. Prontosil Glucuronide diffusion extracellular to periplasm
   Prontosil Glucuronide [extracellular space] <=> Prontosil Glucuronide [periplasm]

865. Glucuronate transport in via proton symport Prontosil Glucuronide, periplasmatic
   H+ [periplasm] + Prontosil Glucuronide [periplasm] => H+ [cytosol] + Prontosil Glucuronide [cytosol]

866. beta-glucuronidase reaction product export Prontosil, periplasmatic
   Prontosil [cytosol] => Prontosil [periplasm]

867. Prontosil diffusion extracellular to periplasm
   Prontosil [extracellular space] <=> Prontosil [periplasm]

868. Propranolol Glucuronide diffusion extracellular to periplasm
   Propranolol Glucuronide [extracellular space] <=> Propranolol Glucuronide [periplasm]

869. Glucuronate transport in via proton symport Propranolol Glucuronide, periplasmatic
   H+ [periplasm] + Propranolol Glucuronide [periplasm] => H+ [cytosol] + Propranolol Glucuronide [cytosol]

870. beta-glucuronidase reaction product export Propranolol, periplasmatic
   Propranolol [cytosol] => Propranolol [periplasm]

871. Propranolol diffusion extracellular to periplasm
   Propranolol [extracellular space] <=> Propranolol [periplasm]

872. L-proline diffusion extracellular to periplasm
   L-proline [extracellular space] <=> L-proline [periplasm]

873. Transport of Proline via Pat4, periplasmatic
   L-proline [periplasm] <=> L-proline [cytosol]

874. L-proline transport via ABC system, periplasmatic
   ATP [cytosol] + H2O [cytosol] + L-proline [periplasm] => ADP [cytosol] + H+ [cytosol] + phosphate [cytosol] + L-proline [cytosol]

875. L proline transport in via proton symport, periplasmatic
   H+ [periplasm] + L-proline [periplasm] => H+ [cytosol] + L-proline [cytosol]

876. Na+/Proline-L Symporter, periplasmatic
   Sodium [periplasm] + L-proline [periplasm] => Sodium [cytosol] + L-proline [cytosol]

877. Paroxetine Mii Glucuronide diffusion extracellular to periplasm
   Paroxetine Mii Glucuronide [extracellular space] <=> Paroxetine Mii Glucuronide [periplasm]

878. Glucuronate transport in via proton symport Paroxetine Mii Glucuronide, periplasmatic
   H+ [periplasm] + Paroxetine Mii Glucuronide [periplasm] => H+ [cytosol] + Paroxetine Mii Glucuronide [cytosol]

879. beta-glucuronidase reaction product export Paroxetine Mii, periplasmatic
   Paroxetine Mii [cytosol] => Paroxetine Mii [periplasm]

880. Paroxetine Mii diffusion extracellular to periplasm
   Paroxetine Mii [extracellular space] <=> Paroxetine Mii [periplasm]

881. Paroxetine Mi Glucuronide diffusion extracellular to periplasm
   Paroxetine Mi Glucuronide [extracellular space] <=> Paroxetine Mi Glucuronide [periplasm]

882. Glucuronate transport in via proton symport Paroxetine Mi Glucuronide, periplasmatic
   H+ [periplasm] + Paroxetine Mi Glucuronide [periplasm] => H+ [cytosol] + Paroxetine Mi Glucuronide [cytosol]

883. beta-glucuronidase reaction product export Paroxetine Mi, periplasmatic
   Paroxetine Mi [cytosol] => Paroxetine Mi [periplasm]

884. Paroxetine Mi diffusion extracellular to periplasm
   Paroxetine Mi [extracellular space] <=> Paroxetine Mi [periplasm]

885. pitavastatin-glucuronide diffusion extracellular to periplasm
   pitavastatin-glucuronide [extracellular space] <=> pitavastatin-glucuronide [periplasm]

886. Glucuronate transport in via proton symport pitavastatin-glucuronide, periplasmatic
   H+ [periplasm] + pitavastatin-glucuronide [periplasm] => H+ [cytosol] + pitavastatin-glucuronide [cytosol]

887. beta-glucuronidase reaction product export pitavastatin, periplasmatic
   pitavastatin [cytosol] => pitavastatin [periplasm]

888. pitavastatin diffusion extracellular to periplasm
   pitavastatin [extracellular space] <=> pitavastatin [periplasm]

889. pravastatin glucuronide diffusion extracellular to periplasm
   pravastatin glucuronide [extracellular space] <=> pravastatin glucuronide [periplasm]

890. Glucuronate transport in via proton symport pravastatin glucuronide, periplasmatic
   H+ [periplasm] + pravastatin glucuronide [periplasm] => H+ [cytosol] + pravastatin glucuronide [cytosol]

891. beta-glucuronidase reaction product export pravastatin, periplasmatic
   pravastatin [cytosol] => pravastatin [periplasm]

892. pravastatin diffusion extracellular to periplasm
   pravastatin [extracellular space] <=> pravastatin [periplasm]

893. Pyridoxamine diffusion extracellular to periplasm
   Pyridoxamine [extracellular space] <=> Pyridoxamine [periplasm]

894. Pyridoxamine transport via ECF transporter, periplasmatic
   ATP [cytosol] + H2O [cytosol] + Pyridoxamine [periplasm] => ADP [cytosol] + H+ [cytosol] + phosphate [cytosol] + Pyridoxamine [cytosol]

895. Pyridoxine diffusion extracellular to periplasm
   Pyridoxine [extracellular space] <=> Pyridoxine [periplasm]

896. Pyridoxine transport via ECF transporter, periplasmatic
   ATP [cytosol] + H2O [cytosol] + Pyridoxine [periplasm] => ADP [cytosol] + H+ [cytosol] + phosphate [cytosol] + Pyridoxine [cytosol]

897. Pyridoxal diffusion extracellular to periplasm
   Pyridoxal [extracellular space] <=> Pyridoxal [periplasm]

898. Pyridoxal transport via ECF transporter, periplasmatic
   ATP [cytosol] + H2O [cytosol] + Pyridoxal [periplasm] => ADP [cytosol] + H+ [cytosol] + phosphate [cytosol] + Pyridoxal [cytosol]

899. Lactam N-Glucuronide Of R406 diffusion extracellular to periplasm
   Lactam N-Glucuronide Of R406 [extracellular space] <=> Lactam N-Glucuronide Of R406 [periplasm]

900. Glucuronate transport in via proton symport Lactam N-Glucuronide Of R406, periplasmatic
   H+ [periplasm] + Lactam N-Glucuronide Of R406 [periplasm] => H+ [cytosol] + Lactam N-Glucuronide Of R406 [cytosol]

901. beta-glucuronidase reaction product export R406, periplasmatic
   R406 [cytosol] => R406 [periplasm]

902. R406 diffusion extracellular to periplasm
   R406 [extracellular space] <=> R406 [periplasm]

903. Glucuronide R529 diffusion extracellular to periplasm
   Glucuronide R529 [extracellular space] <=> Glucuronide R529 [periplasm]

904. Glucuronate transport in via proton symport Glucuronide R529, periplasmatic
   H+ [periplasm] + Glucuronide R529 [periplasm] => H+ [cytosol] + Glucuronide R529 [cytosol]

905. beta-glucuronidase reaction product export R529, periplasmatic
   R529 [cytosol] => R529 [periplasm]

906. R529 diffusion extracellular to periplasm
   R529 [extracellular space] <=> R529 [periplasm]

907. R788 (Fostamatinib) diffusion extracellular to periplasm
   R788 (Fostamatinib) [extracellular space] <=> R788 (Fostamatinib) [periplasm]

908. regorafenib-N-?î?Ö-glucuronide diffusion extracellular to periplasm
   regorafenib-N-ß-glucuronide [extracellular space] <=> regorafenib-N-ß-glucuronide [periplasm]

909. Glucuronate transport in via proton symport regorafenib-glucuronide, periplasmatic
   H+ [periplasm] + regorafenib-N-ß-glucuronide [periplasm] => H+ [cytosol] + regorafenib-N-ß-glucuronide [cytosol]

910. beta-glucuronidase reaction product export regorafenib, periplasmatic
   Regorafenib [cytosol] => Regorafenib [periplasm]

911. Regorafenib diffusion extracellular to periplasm
   Regorafenib [extracellular space] <=> Regorafenib [periplasm]

912. Repaglinide Acyl-Beta-D-Glucuronide diffusion extracellular to periplasm
   Repaglinide Acyl-Beta-D-Glucuronide [extracellular space] <=> Repaglinide Acyl-Beta-D-Glucuronide [periplasm]

913. Glucuronate transport in via proton symport Repaglinide Acyl-Beta-D-Glucuronide, periplasmatic
   H+ [periplasm] + Repaglinide Acyl-Beta-D-Glucuronide [periplasm] => H+ [cytosol] + Repaglinide Acyl-Beta-D-Glucuronide [cytosol]

914. beta-glucuronidase reaction product export Repaglinide, periplasmatic
   Repaglinide [cytosol] => Repaglinide [periplasm]

915. Repaglinide diffusion extracellular to periplasm
   Repaglinide [extracellular space] <=> Repaglinide [periplasm]

916. Riboflavin diffusion extracellular to periplasm
   Riboflavin [extracellular space] <=> Riboflavin [periplasm]

917. riboflavin transport in via proton symport reversible, periplasmatic
   H+ [periplasm] + Riboflavin [periplasm] <=> H+ [cytosol] + Riboflavin [cytosol]

918. D-ribose diffusion extracellular to periplasm
   D-ribose [extracellular space] <=> D-ribose [periplasm]

919. D-ribose transport via ABC system, periplasmatic, EC 3.6.3.17
   ATP [cytosol] + H2O [cytosol] + D-ribose [periplasm] => ADP [cytosol] + H+ [cytosol] + phosphate [cytosol] + D-ribose [cytosol]

920. D-ribose transport out via ABC system, periplasmatic
   ATP [cytosol] + H2O [cytosol] + D-ribose [cytosol] => ADP [cytosol] + H+ [cytosol] + phosphate [cytosol] + D-ribose [periplasm]

921. SKF 104557 Carbamyl Glucuronide diffusion extracellular to periplasm
   SKF 104557 Carbamyl Glucuronide [extracellular space] <=> SKF 104557 Carbamyl Glucuronide [periplasm]

922. Glucuronate transport in via proton symport SKF 104557 Carbamyl Glucuronide, periplasmatic
   H+ [periplasm] + SKF 104557 Carbamyl Glucuronide [periplasm] => H+ [cytosol] + SKF 104557 Carbamyl Glucuronide [cytosol]

923. beta-glucuronidase reaction product export SKF 104557  (N-Despropyl Ropinirole), periplasmatic
   SKF 104557 (N-Despropyl Ropinirole) [cytosol] => SKF 104557 (N-Despropyl Ropinirole) [periplasm]

Subsystem: Transport, periplasmatic